SRR9206504.asm1 (Gibbons-Lab/2021_microbiome_course_data): Pyrimidine metabolism
Organism: an organism or community that the file does not name
21 reactions and 8 genes.
The model file names no subsystems; reactions are grouped by the subsystem or pathway that their identifiers have in BiGG, VMH, KEGG or MetaCyc, so a group may be only a fragment of its pathway.

- DATP + Uridine => DADP + H+ + UMP in the cytosol. DATP:uridine 5'-phosphotransferase (EC 2.7.1.48), encoded by k141_11_86. KEGG R01549; MetaNetX MNXR97177.
- DCMP + H2O + H+ => DUMP + Ammonium in the cytosol. DCMP deaminase (EC 3.5.4.12), encoded by k141_21_31 or k141_25_38. Rhea 22924, 22925; KEGG R01663; MetaNetX MNXR97185.
- DGTP + Uridine => DGDP + H+ + UMP in the cytosol. DGTP:uridine 5'-phosphotransferase (EC 2.7.1.48), encoded by k141_11_86. KEGG R01880; MetaNetX MNXR97351.
- 5,6-dihydrouracil + H2O => N-Carbamoyl-beta-alanine + H+ in the cytosol. Dihydropyrimidinase (EC 3.5.2.2), encoded by k141_10_4. Rhea 16121, 16122; KEGG R02269; MetaNetX MNXR97432.
- N-Carbamoyl-beta-alanine + H2O + 2 H+ => Beta-Alanine + CO2 + Ammonium in the cytosol. Beta-ureidopropionase (EC 3.5.1.6), encoded by k141_88_26. Rhea 11184, 11185; KEGG R00905; MetaNetX MNXR96347.
- DTTP + Uridine => DTDP + H+ + UMP in the cytosol. DTTP:uridine 5'-phosphotransferase (EC 2.7.1.48), encoded by k141_11_86. KEGG R02097; MetaNetX MNXR97811.
- Cytosine + Alpha-D-Ribose 1-phosphate <=> Cytidine + Phosphate in the cytosol. Pyrimidine-nucleoside phosphorylase (cytosine) (EC 2.4.2.2), no gene assigned. KEGG R02296; MetaNetX MNXR103376.
- Cytidine + DATP => CMP + DADP + H+ in the cytosol. DATP:cytidine 5'-phosphotransferase (EC 2.7.1.48), encoded by k141_11_86. KEGG R01548; MetaNetX MNXR97172.
- Cytidine + DCTP => CMP + DCDP + H+ in the cytosol. DCTP:cytidine 5'-phosphotransferase (EC 2.7.1.48), encoded by k141_11_86. KEGG R02371; MetaNetX MNXR97200.
- Cytidine + DGTP => CMP + DGDP + H+ in the cytosol. DGTP:cytidine 5'-phosphotransferase (EC 2.7.1.48), encoded by k141_11_86. KEGG R02091; MetaNetX MNXR97326.
- Cytidine + DTTP => CMP + DTDP + H+ in the cytosol. DTTP:cytidine 5'-phosphotransferase (EC 2.7.1.48), encoded by k141_11_86. KEGG R02096; MetaNetX MNXR97808.
- Cytidine + DUTP <=> CMP + DUDP + H+ in the cytosol. DUTP:cytidine 5'-phosphotransferase (EC 2.7.1.48), encoded by k141_11_86. KEGG R02372; MetaNetX MNXR97821.
- Cytidine + ITP => CMP + H+ + IDP in the cytosol. ITP:cytidine 5'-phosphotransferase (EC 2.7.1.48), encoded by k141_10_56 or k141_11_86. KEGG R00962; MetaNetX MNXR100885.
- H+ + IDP + Phosphoenolpyruvate => ITP + Pyruvate in the cytosol. Pyruvate kinase(5) (EC 2.7.1.40), encoded by k141_11_317. KEGG R00724; MetaNetX MNXR103374.
- ITP + Uridine => H+ + IDP + UMP in the cytosol. Uridine kinase (ITP:Uridine) (EC 2.7.1.48), encoded by k141_10_56 or k141_11_86. KEGG R00970; MetaNetX MNXR105164.
- Cytidine + UTP => CMP + H+ + UDP in the cytosol. UTP:cytidine 5'-phosphotransferase (EC 2.7.1.48), encoded by k141_11_86. KEGG R00516; MetaNetX MNXR105173.
- CTP + Reduced FMN => DCTP + FMN C17H19N4O9P + H2O in the cytosol. RNTR3_2, encoded by k141_33_28.
- DCTP + Uridine => DCDP + H+ + UMP in the cytosol. DCTP:uridine 5'-phosphotransferase (EC 2.7.1.48), encoded by k141_11_86. KEGG R02327; MetaNetX MNXR97206.
- Reduced FMN + UTP => DUTP + FMN C17H19N4O9P + H2O in the cytosol. RNTR4_2, encoded by k141_33_28.
- DUTP + Uridine => DUDP + H+ + UMP in the cytosol. DUTP:uridine 5'-phosphotransferase (EC 2.7.1.48), encoded by k141_11_86. KEGG R02332; MetaNetX MNXR97823.
- Uridine + UTP => H+ + UDP + UMP in the cytosol. UTP:uridine 5'-phosphotransferase (EC 2.7.1.48), encoded by k141_11_86. KEGG R00967; MetaNetX MNXR105177.

Genes: k141_88_26, k141_11_86, k141_21_31, k141_25_38, k141_10_4, k141_10_56, k141_11_317, k141_33_28